Glutamate metabolism in Bacillus pumilus SH B9
Subsystem of EMBL GEMs Bacillus pumilus SH B9, a genome-scale metabolic model of Bacillus pumilus SH B9. It holds 6 reactions and 8 genes.
The model file names no subsystems; reactions are grouped by the subsystem or pathway that their identifiers have in BiGG, VMH, KEGG or MetaCyc, so a group may be only a fragment of its pathway.

1. Glutaminase, EC 6.3.5.5
   L-Glutamine + H2O -> L-Glutamate + Ammonium  (periplasm)
   Genes: WP_061406912.1

2. Glutamine synthetase, EC 6.3.1.2
   ATP + L-Glutamate + Ammonium -> ADP + L-Glutamine + H+ + Phosphate  (cytosol)
   Genes: WP_058013910.1

3. Glutaminase, EC 6.3.5.5
   L-Glutamine + H2O -> L-Glutamate + Ammonium  (cytosol)
   Genes: WP_012008818.1 or WP_061407696.1

4. Glutamate dehydrogenase  NAD, EC 1.4.1.4
   L-Glutamate + H2O + NAD+ -> 2-Oxoglutarate + H+ + NADH + Ammonium  (cytosol)
   Genes: WP_058014796.1

5. Glutamate dehydrogenase (NADP), EC 1.4.1.4
   L-Glutamate + H2O + NADP+ <-> 2-Oxoglutarate + H+ + NADPH + Ammonium  (cytosol)
   Genes: WP_044140284.1

6. Glutamate synthase (NADPH), EC 1.4.1.13
   2-Oxoglutarate + L-Glutamine + H+ + NADPH -> 2 L-Glutamate + NADP+  (cytosol)
   Genes: WP_061408145.1 and WP_061408148.1